Pathway: Lysine degradation - Mycobacterium tuberculosis Erdman = ATCC 35801
KEGG pathway mtn00310
Organism: Mycobacterium tuberculosis Erdman = ATCC 35801 (Prokaryotes > Bacteria > Actinomycetota > Mycobacterium)
Derived from the reference map by orthology, which does not show that the pathway is active here.
Class: Metabolism > Amino acid metabolism

[Reactions]
5-Aminopentanoate <=> 5-Oxopentanoate. 5-Aminopentanoate + 2-Oxoglutarate <=> 5-Oxopentanoate + L-Glutamate (R02274, EC 2.6.1.48). Catalysed by 4-aminobutyrate aminotransferase / (S)-3-amino-2-methylpropionate transaminase / 5-aminovalerate transaminase: gabT (ERDMAN_2848).
5-Oxopentanoate <=> Glutarate. 5-Oxopentanoate + NAD+ + H2O <=> Glutarate + NADH + H+ (R02401, EC 1.2.1.20). Catalysed by succinate-semialdehyde dehydrogenase / glutarate-semialdehyde dehydrogenase: gabD1 (ERDMAN_0262), gabD2 (ERDMAN_1905).
Glutaryl-CoA => Crotonoyl-CoA. Glutaryl-CoA + Electron-transferring flavoprotein <=> Crotonoyl-CoA + Reduced electron-transferring flavoprotein + CO2 (R02488, EC 1.3.8.6). Catalysed by glutaryl-CoA dehydrogenase: fadE7 (ERDMAN_0441).
Crotonoyl-CoA => (S)-3-Hydroxybutanoyl-CoA. (S)-3-Hydroxybutanoyl-CoA <=> Crotonoyl-CoA + H2O (R03026, EC 4.2.1.17). Catalysed by enoyl-CoA hydratase: echA8 (ERDMAN_1194), echA14 (ERDMAN_2733), echA12 (ERDMAN_1639), echA17 (ERDMAN_3326); 3-hydroxyacyl-CoA dehydrogenase / enoyl-CoA hydratase / 3-hydroxybutyryl-CoA epimerase: fadB (ERDMAN_0952).
(S)-3-Hydroxybutanoyl-CoA <=> Acetoacetyl-CoA. (S)-3-Hydroxybutanoyl-CoA + NAD+ <=> Acetoacetyl-CoA + NADH + H+ (R01975, EC 1.1.1.35). Catalysed by 3-hydroxyacyl-CoA dehydrogenase / enoyl-CoA hydratase / 3-hydroxybutyryl-CoA epimerase: fadB.
Acetoacetyl-CoA => Acetyl-CoA. 2 Acetyl-CoA <=> CoA + Acetoacetyl-CoA (R00238, EC 2.3.1.16, 2.3.1.9). Catalysed by acetyl-CoA C-acetyltransferase: ERDMAN_2059, fadA (ERDMAN_0951), ERDMAN_1011, fadA2 (ERDMAN_0272), fadA4 (ERDMAN_1483), ltp3 (ERDMAN_3863), fadA5 (ERDMAN_3891), fadA6 (ERDMAN_3901), fadA3 (ERDMAN_1199).
L-2-Aminoadipate 6-semialdehyde <=> L-2-Aminoadipate (R13037). Catalysed by L-aminoadipate-semialdehyde dehydrogenase: pcd (ERDMAN_3609).
Enzyme N6-(dihydrolipoyl)lysine => Enzyme N6-(lipoyl)lysine. Enzyme N6-(dihydrolipoyl)lysine + NAD+ <=> Enzyme N6-(lipoyl)lysine + NADH + H+ (R07618, EC 1.8.1.4). Catalysed by dihydrolipoyl dehydrogenase: lpd (ERDMAN_0507).
(S)-5-Amino-3-oxohexanoic acid => Acetoacetate + L-3-Aminobutyryl-CoA. (S)-5-Amino-3-oxohexanoic acid + Acetyl-CoA <=> L-3-Aminobutyryl-CoA + Acetoacetate (R10564, EC 2.3.1.247). Catalysed by 3-keto-5-aminohexanoate cleavage enzyme: ERDMAN_1887.
4-Trimethylammoniobutanal => 4-Trimethylammoniobutanoate. 4-Trimethylammoniobutanal + NAD+ + H2O <=> 4-Trimethylammoniobutanoate + NADH + H+ (R03283, EC 1.2.1.3). Catalysed by aldehyde dehydrogenase (NAD+): ERDMAN_0169, ERDMAN_0250, aldA (ERDMAN_0850).
